Transport in Lacticaseibacillus paracasei (part 2 of 2)
Subsystem of Lactobacillus paracasei strain IIA (Tjmoutinho/Lactobacillus), a genome-scale metabolic model of Lacticaseibacillus paracasei. It holds 113 reactions and 143 genes.
The model file names no subsystems; reactions are grouped by the subsystem or pathway that their identifiers have in BiGG, VMH, KEGG or MetaCyc, so a group may be only a fragment of its pathway.

- H+ [extracellular] + Riboflavin [extracellular] <-> H+ [cytosol] + Riboflavin [cytosol]. riboflavin transport in via proton symport, encoded by 1597__SBML_DOToSBML_DOT__peg_._403.
- H2O [cytosol] + ATP [cytosol] + Amylotriose [extracellular] -> ADP [cytosol] + Phosphate [cytosol] + H+ [cytosol] + Amylotriose [cytosol]. ATP phosphohydrolase (disaccharide-importing) (EC 3.6.3.18), encoded by 1597__SBML_DOToSBML_DOT__peg_._856.
- H+ [extracellular] + D-Alanine [extracellular] <-> H+ [cytosol] + D-Alanine [cytosol]. D-alanine transport via proton symport (EC 2.A.3.1.-), encoded by 1597__SBML_DOToSBML_DOT__peg_._814 or 1597__SBML_DOToSBML_DOT__peg_._814.
- H2O [cytosol] + ATP [cytosol] + Thyminose [extracellular] -> ADP [cytosol] + Phosphate [cytosol] + H+ [cytosol] + Thyminose [cytosol]. monosaccharide-transporting ATPase (EC 3.6.3.17), encoded by 1597__SBML_DOToSBML_DOT__peg_._1598 and 1597__SBML_DOToSBML_DOT__peg_._1599 and 1597__SBML_DOToSBML_DOT__peg_._1600.
- H2O [cytosol] + ATP [cytosol] + Maltose [extracellular] -> ADP [cytosol] + Phosphate [cytosol] + H+ [cytosol] + Maltose [cytosol]. Maltose-ABC transport (EC 3.6.3.18, 3.6.3.19, 3.A.1.1.-), encoded by 1597__SBML_DOToSBML_DOT__peg_._856.
- H2O [cytosol] + ATP [cytosol] + Isethionate [extracellular] -> ADP [cytosol] + Phosphate [cytosol] + H+ [cytosol] + Isethionate [cytosol]. Isethionate transport via ABC system, encoded by 1597__SBML_DOToSBML_DOT__peg_._2439.
- H2O [cytosol] + ATP [cytosol] + butanesulfonate [extracellular] -> ADP [cytosol] + Phosphate [cytosol] + H+ [cytosol] + butanesulfonate [cytosol]. butanesulfonate transport via ABC system, encoded by 1597__SBML_DOToSBML_DOT__peg_._2439.
- L-Lysine [extracellular] + H+ [extracellular] <-> L-Lysine [cytosol] + H+ [cytosol]. L-lysine reversible transport via proton symport, encoded by 1597__SBML_DOToSBML_DOT__peg_._3033.
- H2O [cytosol] + ATP [cytosol] + BET [extracellular] -> ADP [cytosol] + Phosphate [cytosol] + H+ [cytosol] + BET [cytosol]. Glycine betaine transport via ABC system (EC 3.A.1.12.-), encoded by ((1597__SBML_DOToSBML_DOT__peg_._1281 or 1597__SBML_DOToSBML_DOT__peg_._2277 or 1597__SBML_DOToSBML_DOT__peg_._2758) and (1597__SBML_DOToSBML_DOT__peg_._1282 or 1597__SBML_DOToSBML_DOT__peg_._2276 or 1597__SBML_DOToSBML_DOT__peg_._2759) and (1597__SBML_DOToSBML_DOT__peg_._1282 or 1597__SBML_DOToSBML_DOT__peg_._2276 or 1597__SBML_DOToSBML_DOT__peg_._2760)) or (1597__SBML_DOToSBML_DOT__peg_._1281 or 1597__SBML_DOToSBML_DOT__peg_._2277 or 1597__SBML_DOToSBML_DOT__peg_._2758).
- H2O [cytosol] + ATP [cytosol] + Gly-Tyr [extracellular] -> ADP [cytosol] + Phosphate [cytosol] + H+ [cytosol] + Gly-Tyr [cytosol]. Gly-Try ABC transporters (EC 3.A.1.5.-), encoded by (1597__SBML_DOToSBML_DOT__peg_._157 or 1597__SBML_DOToSBML_DOT__peg_._2848 or 1597__SBML_DOToSBML_DOT__peg_._2985) or (1597__SBML_DOToSBML_DOT__peg_._160 or 1597__SBML_DOToSBML_DOT__peg_._2846 or 1597__SBML_DOToSBML_DOT__peg_._2982) or (1597__SBML_DOToSBML_DOT__peg_._156 or 1597__SBML_DOToSBML_DOT__peg_._2847 or 1597__SBML_DOToSBML_DOT__peg_._2984) or (1597__SBML_DOToSBML_DOT__peg_._161 or 1597__SBML_DOToSBML_DOT__peg_._1618 or 1597__SBML_DOToSBML_DOT__peg_._1754 or 1597__SBML_DOToSBML_DOT__peg_._2060 or 1597__SBML_DOToSBML_DOT__peg_._2844 or 1597__SBML_DOToSBML_DOT__peg_._3223 or 1597__SBML_DOToSBML_DOT__peg_._567).
- H2O [cytosol] + ATP [cytosol] + fe3 [extracellular] -> ADP [cytosol] + Phosphate [cytosol] + H+ [cytosol] + fe3 [cytosol]. ATP phosphohydrolase (ferric-ion-transporting) (EC 3.6.3.30, 7.2.2.e), no gene assigned.
- H+ [cytosol] + Na+ [extracellular] <-> H+ [extracellular] + Na+ [cytosol]. Proton sodium antiport, encoded by 1597__SBML_DOToSBML_DOT__peg_._1112 or 1597__SBML_DOToSBML_DOT__peg_._1234 or 1597__SBML_DOToSBML_DOT__peg_._1234.
- Mn2+ [extracellular] + H+ [extracellular] -> Mn2+ [cytosol] + H+ [cytosol]. manganese transport in via proton symport (EC 2.A.55.-.-), encoded by 1597__SBML_DOToSBML_DOT__peg_._1904 or 1597__SBML_DOToSBML_DOT__peg_._2485 or 1597__SBML_DOToSBML_DOT__peg_._2940.
- Co2+ [cytosol] <-> Co2+ [extracellular]. cobalt transport in/out via permease (no H+), encoded by 1597__SBML_DOToSBML_DOT__peg_._1129 or 1597__SBML_DOToSBML_DOT__peg_._1910 or 1597__SBML_DOToSBML_DOT__peg_._989.
- H2O [cytosol] + ATP [cytosol] + ARSENOBETAINE [extracellular] -> ADP [cytosol] + Phosphate [cytosol] + H+ [cytosol] + ARSENOBETAINE [cytosol]. arsenobetaine transport in via ABC system, encoded by (1597__SBML_DOToSBML_DOT__peg_._1281 or 1597__SBML_DOToSBML_DOT__peg_._2277 or 1597__SBML_DOToSBML_DOT__peg_._2758) and (1597__SBML_DOToSBML_DOT__peg_._1282 or 1597__SBML_DOToSBML_DOT__peg_._2276 or 1597__SBML_DOToSBML_DOT__peg_._2759) and (1597__SBML_DOToSBML_DOT__peg_._1282 or 1597__SBML_DOToSBML_DOT__peg_._2276 or 1597__SBML_DOToSBML_DOT__peg_._2760).
- H2O [cytosol] + ATP [cytosol] + L-Methionine S-oxide [extracellular] -> ADP [cytosol] + Phosphate [cytosol] + H+ [cytosol] + L-Methionine S-oxide [cytosol]. L-methionine S-oxide transport via ABC system, encoded by (1597__SBML_DOToSBML_DOT__peg_._1447 or 1597__SBML_DOToSBML_DOT__peg_._596 or 1597__SBML_DOToSBML_DOT__peg_._598) and 1597__SBML_DOToSBML_DOT__peg_._594.
- H2O [cytosol] + ATP [cytosol] + Hg2+ [cytosol] -> ADP [cytosol] + Phosphate [cytosol] + H+ [cytosol] + Hg2+ [extracellular]. Mercury (Hg+2) ABC transporter, encoded by 1597__SBML_DOToSBML_DOT__peg_._1820 or 1597__SBML_DOToSBML_DOT__peg_._1869 or 1597__SBML_DOToSBML_DOT__peg_._22 or 1597__SBML_DOToSBML_DOT__peg_._2449.
- H2O [cytosol] + ATP [cytosol] + Ala-Leu [extracellular] -> ADP [cytosol] + Phosphate [cytosol] + H+ [cytosol] + Ala-Leu [cytosol]. oligopeptide-transporting ATPase (EC 3.6.3.23, 3.A.1.5.-), encoded by (1597__SBML_DOToSBML_DOT__peg_._157 or 1597__SBML_DOToSBML_DOT__peg_._2848 or 1597__SBML_DOToSBML_DOT__peg_._2985) or (1597__SBML_DOToSBML_DOT__peg_._160 or 1597__SBML_DOToSBML_DOT__peg_._2846 or 1597__SBML_DOToSBML_DOT__peg_._2982) or (1597__SBML_DOToSBML_DOT__peg_._156 or 1597__SBML_DOToSBML_DOT__peg_._2847 or 1597__SBML_DOToSBML_DOT__peg_._2984) or (1597__SBML_DOToSBML_DOT__peg_._161 or 1597__SBML_DOToSBML_DOT__peg_._1618 or 1597__SBML_DOToSBML_DOT__peg_._1754 or 1597__SBML_DOToSBML_DOT__peg_._2060 or 1597__SBML_DOToSBML_DOT__peg_._2844 or 1597__SBML_DOToSBML_DOT__peg_._3223 or 1597__SBML_DOToSBML_DOT__peg_._567).
- H2O [cytosol] + ATP [cytosol] + L-Cysteate [extracellular] -> ADP [cytosol] + Phosphate [cytosol] + H+ [cytosol] + L-Cysteate [cytosol]. cysteate transport via ABC system, encoded by 1597__SBML_DOToSBML_DOT__peg_._2439.
- H2O [cytosol] + ATP [cytosol] + gly-asp-L [extracellular] -> ADP [cytosol] + Phosphate [cytosol] + H+ [cytosol] + gly-asp-L [cytosol]. oligopeptide-transporting ATPase (EC 3.6.3.23), encoded by (1597__SBML_DOToSBML_DOT__peg_._157 or 1597__SBML_DOToSBML_DOT__peg_._2848 or 1597__SBML_DOToSBML_DOT__peg_._2985) or (1597__SBML_DOToSBML_DOT__peg_._160 or 1597__SBML_DOToSBML_DOT__peg_._2846 or 1597__SBML_DOToSBML_DOT__peg_._2982) or (1597__SBML_DOToSBML_DOT__peg_._156 or 1597__SBML_DOToSBML_DOT__peg_._2847 or 1597__SBML_DOToSBML_DOT__peg_._2984) or (1597__SBML_DOToSBML_DOT__peg_._161 or 1597__SBML_DOToSBML_DOT__peg_._1618 or 1597__SBML_DOToSBML_DOT__peg_._1754 or 1597__SBML_DOToSBML_DOT__peg_._2060 or 1597__SBML_DOToSBML_DOT__peg_._2844 or 1597__SBML_DOToSBML_DOT__peg_._3223 or 1597__SBML_DOToSBML_DOT__peg_._567).
- H2O [cytosol] + ATP [cytosol] + MOPS [extracellular] -> ADP [cytosol] + Phosphate [cytosol] + H+ [cytosol] + MOPS [cytosol]. MOPS transport via ABC system, encoded by 1597__SBML_DOToSBML_DOT__peg_._2439.
- 0.5 O2 [cytosol] + 2 H+ [cytosol] + Menaquinol 8 [cytosol] -> H2O [cytosol] + 2 H+ [extracellular] + Menaquinone 8 [cytosol]. cytochrome oxidase bd (menaquinol-8: 2 protons), encoded by (1597__SBML_DOToSBML_DOT__peg_._1929 or 1597__SBML_DOToSBML_DOT__peg_._1930 or 1597__SBML_DOToSBML_DOT__peg_._2701) or (1597__SBML_DOToSBML_DOT__peg_._1929 or 1597__SBML_DOToSBML_DOT__peg_._1930 or 1597__SBML_DOToSBML_DOT__peg_._2702).
- H2O [cytosol] + ATP [cytosol] + crotonobetaine [extracellular] -> ADP [cytosol] + Phosphate [cytosol] + H+ [cytosol] + crotonobetaine [cytosol]. Crotono-betaine ABC transport, encoded by (1597__SBML_DOToSBML_DOT__peg_._1281 or 1597__SBML_DOToSBML_DOT__peg_._2277 or 1597__SBML_DOToSBML_DOT__peg_._2758) and (1597__SBML_DOToSBML_DOT__peg_._1282 or 1597__SBML_DOToSBML_DOT__peg_._2276 or 1597__SBML_DOToSBML_DOT__peg_._2759) and (1597__SBML_DOToSBML_DOT__peg_._1282 or 1597__SBML_DOToSBML_DOT__peg_._2276 or 1597__SBML_DOToSBML_DOT__peg_._2760).
- H2O [cytosol] + ATP [cytosol] + Sulfoacetate [extracellular] -> ADP [cytosol] + Phosphate [cytosol] + H+ [cytosol] + Sulfoacetate [cytosol]. sulfoacetate transport via ABC system, encoded by 1597__SBML_DOToSBML_DOT__peg_._2439.
- H2O [cytosol] + ATP [cytosol] + gly-pro-L [extracellular] -> ADP [cytosol] + Phosphate [cytosol] + H+ [cytosol] + gly-pro-L [cytosol]. Dipeptide transport via ABC system (gly-pro-L) (EC 3.A.1.5.-), encoded by (1597__SBML_DOToSBML_DOT__peg_._157 or 1597__SBML_DOToSBML_DOT__peg_._2848 or 1597__SBML_DOToSBML_DOT__peg_._2985) or (1597__SBML_DOToSBML_DOT__peg_._160 or 1597__SBML_DOToSBML_DOT__peg_._2846 or 1597__SBML_DOToSBML_DOT__peg_._2982) or (1597__SBML_DOToSBML_DOT__peg_._156 or 1597__SBML_DOToSBML_DOT__peg_._2847 or 1597__SBML_DOToSBML_DOT__peg_._2984) or (1597__SBML_DOToSBML_DOT__peg_._161 or 1597__SBML_DOToSBML_DOT__peg_._1618 or 1597__SBML_DOToSBML_DOT__peg_._1754 or 1597__SBML_DOToSBML_DOT__peg_._2060 or 1597__SBML_DOToSBML_DOT__peg_._2844 or 1597__SBML_DOToSBML_DOT__peg_._3223 or 1597__SBML_DOToSBML_DOT__peg_._567).
- H2O [cytosol] + ATP [cytosol] + Maltohexaose [extracellular] -> ADP [cytosol] + Phosphate [cytosol] + H+ [cytosol] + Maltohexaose [cytosol]. maltohexaose transport via ABC system, encoded by 1597__SBML_DOToSBML_DOT__peg_._856.
- H2O [cytosol] + ATP [cytosol] + Gly-Leu [extracellular] -> ADP [cytosol] + Phosphate [cytosol] + H+ [cytosol] + Gly-Leu [cytosol]. Gly-Leu ABC transporters (EC 3.A.1.5.-), encoded by (1597__SBML_DOToSBML_DOT__peg_._157 or 1597__SBML_DOToSBML_DOT__peg_._2848 or 1597__SBML_DOToSBML_DOT__peg_._2985) or (1597__SBML_DOToSBML_DOT__peg_._160 or 1597__SBML_DOToSBML_DOT__peg_._2846 or 1597__SBML_DOToSBML_DOT__peg_._2982) or (1597__SBML_DOToSBML_DOT__peg_._156 or 1597__SBML_DOToSBML_DOT__peg_._2847 or 1597__SBML_DOToSBML_DOT__peg_._2984) or (1597__SBML_DOToSBML_DOT__peg_._161 or 1597__SBML_DOToSBML_DOT__peg_._1618 or 1597__SBML_DOToSBML_DOT__peg_._1754 or 1597__SBML_DOToSBML_DOT__peg_._2060 or 1597__SBML_DOToSBML_DOT__peg_._2844 or 1597__SBML_DOToSBML_DOT__peg_._3223 or 1597__SBML_DOToSBML_DOT__peg_._567).
- H2O [cytosol] + ATP [cytosol] + Mn2+ [extracellular] -> ADP [cytosol] + Phosphate [cytosol] + Mn2+ [cytosol] + H+ [cytosol]. ABC-type manganese permease complex (EC 3.6.3.35, 3.A.1.15.-, 7.2.2.c), encoded by 1597__SBML_DOToSBML_DOT__peg_._2475 and 1597__SBML_DOToSBML_DOT__peg_._2476 and 1597__SBML_DOToSBML_DOT__peg_._2477.
- O2 [extracellular] <-> O2 [cytosol]. O2 transport via diffusion, no gene assigned.
- H2O [cytosol] + ATP [cytosol] + gly-glu-L [extracellular] -> ADP [cytosol] + Phosphate [cytosol] + H+ [cytosol] + gly-glu-L [cytosol]. Dipeptide transport via ABC system (gly-glu), encoded by (1597__SBML_DOToSBML_DOT__peg_._157 or 1597__SBML_DOToSBML_DOT__peg_._2848 or 1597__SBML_DOToSBML_DOT__peg_._2985) or (1597__SBML_DOToSBML_DOT__peg_._160 or 1597__SBML_DOToSBML_DOT__peg_._2846 or 1597__SBML_DOToSBML_DOT__peg_._2982) or (1597__SBML_DOToSBML_DOT__peg_._156 or 1597__SBML_DOToSBML_DOT__peg_._2847 or 1597__SBML_DOToSBML_DOT__peg_._2984) or (1597__SBML_DOToSBML_DOT__peg_._161 or 1597__SBML_DOToSBML_DOT__peg_._1618 or 1597__SBML_DOToSBML_DOT__peg_._1754 or 1597__SBML_DOToSBML_DOT__peg_._2060 or 1597__SBML_DOToSBML_DOT__peg_._2844 or 1597__SBML_DOToSBML_DOT__peg_._3223 or 1597__SBML_DOToSBML_DOT__peg_._567).
- H2O [cytosol] + ATP [cytosol] + methanesulfonate [extracellular] -> ADP [cytosol] + Phosphate [cytosol] + H+ [cytosol] + methanesulfonate [cytosol]. methanesulfonate transport via ABC system, encoded by 1597__SBML_DOToSBML_DOT__peg_._2439.
- H2O [cytosol] + ATP [cytosol] + Ala-Gln [extracellular] -> ADP [cytosol] + Phosphate [cytosol] + H+ [cytosol] + Ala-Gln [cytosol]. oligopeptide-transporting ATPase (EC 3.6.3.23, 3.A.1.5.-), encoded by (1597__SBML_DOToSBML_DOT__peg_._157 or 1597__SBML_DOToSBML_DOT__peg_._2848 or 1597__SBML_DOToSBML_DOT__peg_._2985) or (1597__SBML_DOToSBML_DOT__peg_._160 or 1597__SBML_DOToSBML_DOT__peg_._2846 or 1597__SBML_DOToSBML_DOT__peg_._2982) or (1597__SBML_DOToSBML_DOT__peg_._156 or 1597__SBML_DOToSBML_DOT__peg_._2847 or 1597__SBML_DOToSBML_DOT__peg_._2984) or (1597__SBML_DOToSBML_DOT__peg_._161 or 1597__SBML_DOToSBML_DOT__peg_._1618 or 1597__SBML_DOToSBML_DOT__peg_._1754 or 1597__SBML_DOToSBML_DOT__peg_._2060 or 1597__SBML_DOToSBML_DOT__peg_._2844 or 1597__SBML_DOToSBML_DOT__peg_._3223 or 1597__SBML_DOToSBML_DOT__peg_._567).
- H+ [extracellular] + Uracil [extracellular] <-> H+ [cytosol] + Uracil [cytosol]. Uracil permease (EC 2.A.40.-.-), encoded by 1597__SBML_DOToSBML_DOT__peg_._312.
- H2O [cytosol] + ATP [cytosol] + L-Glutamine [extracellular] -> ADP [cytosol] + Phosphate [cytosol] + L-Glutamine [cytosol] + H+ [cytosol]. ATP phosphohydrolase (polar-amino-acid-importing) (EC 3.6.3.21, 7.4.2.1), encoded by 1597__SBML_DOToSBML_DOT__peg_._2007 or 1597__SBML_DOToSBML_DOT__peg_._2905.
- H2O [cytosol] + ATP [cytosol] + met-L-ala-L [extracellular] -> ADP [cytosol] + Phosphate [cytosol] + H+ [cytosol] + met-L-ala-L [cytosol]. Dipeptide transport via ABC system (met-ala) (EC 3.A.1.5.-), encoded by (1597__SBML_DOToSBML_DOT__peg_._157 or 1597__SBML_DOToSBML_DOT__peg_._2848 or 1597__SBML_DOToSBML_DOT__peg_._2985) or (1597__SBML_DOToSBML_DOT__peg_._160 or 1597__SBML_DOToSBML_DOT__peg_._2846 or 1597__SBML_DOToSBML_DOT__peg_._2982) or (1597__SBML_DOToSBML_DOT__peg_._156 or 1597__SBML_DOToSBML_DOT__peg_._2847 or 1597__SBML_DOToSBML_DOT__peg_._2984) or (1597__SBML_DOToSBML_DOT__peg_._161 or 1597__SBML_DOToSBML_DOT__peg_._1618 or 1597__SBML_DOToSBML_DOT__peg_._1754 or 1597__SBML_DOToSBML_DOT__peg_._2060 or 1597__SBML_DOToSBML_DOT__peg_._2844 or 1597__SBML_DOToSBML_DOT__peg_._3223 or 1597__SBML_DOToSBML_DOT__peg_._567).
- H2O [cytosol] + ATP [cytosol] + gly-asn-L [extracellular] -> ADP [cytosol] + Phosphate [cytosol] + H+ [cytosol] + gly-asn-L [cytosol]. Dipeptide transport via ABC system (gly-asn) (EC 3.A.1.5.-), encoded by (1597__SBML_DOToSBML_DOT__peg_._157 or 1597__SBML_DOToSBML_DOT__peg_._2848 or 1597__SBML_DOToSBML_DOT__peg_._2985) or (1597__SBML_DOToSBML_DOT__peg_._160 or 1597__SBML_DOToSBML_DOT__peg_._2846 or 1597__SBML_DOToSBML_DOT__peg_._2982) or (1597__SBML_DOToSBML_DOT__peg_._156 or 1597__SBML_DOToSBML_DOT__peg_._2847 or 1597__SBML_DOToSBML_DOT__peg_._2984) or (1597__SBML_DOToSBML_DOT__peg_._161 or 1597__SBML_DOToSBML_DOT__peg_._1618 or 1597__SBML_DOToSBML_DOT__peg_._1754 or 1597__SBML_DOToSBML_DOT__peg_._2060 or 1597__SBML_DOToSBML_DOT__peg_._2844 or 1597__SBML_DOToSBML_DOT__peg_._3223 or 1597__SBML_DOToSBML_DOT__peg_._567).
- K+ [extracellular] <-> K+ [cytosol]. Potassium uptake (EC 1.A.1.-.-), encoded by 1597__SBML_DOToSBML_DOT__peg_._1059.
- H2O [cytosol] + ATP [cytosol] + Ala-His [extracellular] -> ADP [cytosol] + Phosphate [cytosol] + H+ [cytosol] + Ala-His [cytosol]. oligopeptide-transporting ATPase (EC 3.6.3.23, 3.A.1.5.-), encoded by (1597__SBML_DOToSBML_DOT__peg_._157 or 1597__SBML_DOToSBML_DOT__peg_._2848 or 1597__SBML_DOToSBML_DOT__peg_._2985) or (1597__SBML_DOToSBML_DOT__peg_._160 or 1597__SBML_DOToSBML_DOT__peg_._2846 or 1597__SBML_DOToSBML_DOT__peg_._2982) or (1597__SBML_DOToSBML_DOT__peg_._156 or 1597__SBML_DOToSBML_DOT__peg_._2847 or 1597__SBML_DOToSBML_DOT__peg_._2984) or (1597__SBML_DOToSBML_DOT__peg_._161 or 1597__SBML_DOToSBML_DOT__peg_._1618 or 1597__SBML_DOToSBML_DOT__peg_._1754 or 1597__SBML_DOToSBML_DOT__peg_._2060 or 1597__SBML_DOToSBML_DOT__peg_._2844 or 1597__SBML_DOToSBML_DOT__peg_._3223 or 1597__SBML_DOToSBML_DOT__peg_._567).
- H2O [cytosol] + ATP [cytosol] + Thiamin [extracellular] -> ADP [cytosol] + Phosphate [cytosol] + H+ [cytosol] + Thiamin [cytosol]. thiamine transport via ABC system (EC 7.6.2.p), encoded by 1597__SBML_DOToSBML_DOT__peg_._1611 and 1597__SBML_DOToSBML_DOT__peg_._1612.
- H+ [extracellular] + L-Inositol [extracellular] <-> H+ [cytosol] + L-Inositol [cytosol]. Myo-inositol transporter 1, encoded by 1597__SBML_DOToSBML_DOT__peg_._1700 or 1597__SBML_DOToSBML_DOT__peg_._3108 or 1597__SBML_DOToSBML_DOT__peg_._8.
- CO2 [extracellular] <-> CO2 [cytosol]. CO2 transporter via diffusion, no gene assigned.
- H+ [extracellular] + L-Isoleucine [extracellular] -> H+ [cytosol] + L-Isoleucine [cytosol]. Branched chain amino acid:H+ symporter (Isoleucine), no gene assigned.
- Menaquinone 7 [extracellular] -> Menaquinone 7 [cytosol]. Menaquinone transport, no gene assigned.
- H2O [cytosol] + ATP [cytosol] + Heme [extracellular] -> ADP [cytosol] + Phosphate [cytosol] + Heme [cytosol] + H+ [cytosol]. Heme transport via ABC system, no gene assigned.
- L-Tryptophan [extracellular] + H+ [extracellular] -> L-Tryptophan [cytosol] + H+ [cytosol]. L-tryptophan transport in via proton symport (EC 2.A.3.1.-), no gene assigned.
- H+ [extracellular] + ocdca [extracellular] -> H+ [cytosol] + ocdca [cytosol]. Octadecanoate transport via proton symport, no gene assigned.
- Sulfate [extracellular] + H+ [extracellular] -> Sulfate [cytosol] + H+ [cytosol]. sulfate transport in via proton symport (EC 2.A.53.-.-), no gene assigned.
- H2O [cytosol] + ATP [cytosol] + Spermidine [extracellular] -> ADP [cytosol] + Phosphate [cytosol] + H+ [cytosol] + Spermidine [cytosol]. spermidine transport via ABC system (EC 3.6.3.31), no gene assigned.
- NAD [cytosol] + 2.8 H+ [extracellular] + 2-Demethylmenaquinol 8 [cytosol] -> NADH [cytosol] + 3.8 H+ [cytosol] + 2-Demethylmenaquinone 8 [cytosol]. NADH dehydrogenase (demethylmenaquinone-8 & 2.8 protons) (EC 1.6.5.3), no gene assigned.
- L-Arginine [extracellular] + H+ [extracellular] -> L-Arginine [cytosol] + H+ [cytosol]. ARGt2, no gene assigned.
- PAN [extracellular] + Na+ [extracellular] -> PAN [cytosol] + Na+ [cytosol]. Pantothenate sodium symporter, no gene assigned.
- Cl- [extracellular] -> Cl- [cytosol]. chlorideion transport out via diffusion, no gene assigned.
- Ca2+ [extracellular] + H+ [cytosol] -> Ca2+ [cytosol] + H+ [extracellular]. calcium transport in/out via proton antiporter (EC 2.A.19.-.-), no gene assigned.
- H+ [extracellular] + L-Valine [extracellular] -> H+ [cytosol] + L-Valine [cytosol]. L-valine transport in via proton symport, no gene assigned.
- Nicotinamide ribonucleotide [extracellular] -> Nicotinamide ribonucleotide [cytosol]. NMN permease, no gene assigned.
- H+ [extracellular] + Folate [extracellular] -> H+ [cytosol] + Folate [cytosol]. folate transport via proton simport, no gene assigned.
- H2O [cytosol] + ATP [cytosol] + Cu2+ [extracellular] -> ADP [cytosol] + Phosphate [cytosol] + Cu2+ [cytosol] + H+ [cytosol]. Copper transport via ABC system, encoded by 1597__SBML_DOToSBML_DOT__peg_._1820 or 1597__SBML_DOToSBML_DOT__peg_._1869 or 1597__SBML_DOToSBML_DOT__peg_._22 or 1597__SBML_DOToSBML_DOT__peg_._2449.
- H2O [cytosol] + ATP [cytosol] + Cu2+ [cytosol] -> ADP [cytosol] + Phosphate [cytosol] + Cu2+ [extracellular] + H+ [cytosol]. Copper-transporting ATPase (EC 3.6.3.-, 3.6.3.4, 3.A.3.-.-), encoded by 1597__SBML_DOToSBML_DOT__peg_._1820 or 1597__SBML_DOToSBML_DOT__peg_._1869 or 1597__SBML_DOToSBML_DOT__peg_._22 or 1597__SBML_DOToSBML_DOT__peg_._2449.
- H2O [cytosol] + ATP [cytosol] + Mg [extracellular] -> ADP [cytosol] + Phosphate [cytosol] + H+ [cytosol] + Mg [cytosol]. Mg2+-importing ATPase (EC 3.6.3.2, 7.2.2.m), no gene assigned.
- Mg [cytosol] <-> Mg [extracellular]. magnesium transport in/out via permease (no H+) (EC 1.A.35.-.-), encoded by 1597__SBML_DOToSBML_DOT__peg_._1129 or 1597__SBML_DOToSBML_DOT__peg_._1910 or 1597__SBML_DOToSBML_DOT__peg_._989.
- H2O [cytosol] + ATP [cytosol] + D-Ribose [extracellular] -> ADP [cytosol] + Phosphate [cytosol] + H+ [cytosol] + D-Ribose [cytosol]. monosaccharide-transporting ATPase (EC 3.6.3.17), encoded by 1597__SBML_DOToSBML_DOT__peg_._1598 and 1597__SBML_DOToSBML_DOT__peg_._1599 and 1597__SBML_DOToSBML_DOT__peg_._1600.
- H2O [cytosol] + ATP [cytosol] + D-Ribose [cytosol] -> ADP [cytosol] + Phosphate [cytosol] + H+ [cytosol] + D-Ribose [extracellular]. D-ribose transport out via ABC system (EC 3.A.1.2.-), encoded by 1597__SBML_DOToSBML_DOT__peg_._1598 and 1597__SBML_DOToSBML_DOT__peg_._1599 and 1597__SBML_DOToSBML_DOT__peg_._1600.